E. coli iJR904 (bioasp/meneco-pp): Glycolysis / Gluconeogenesis
Organism: an organism or community that the file does not name
12 reactions.
The model file names no subsystems; reactions are grouped by the subsystem or pathway that their identifiers have in BiGG, VMH, KEGG or MetaCyc, so a group may be only a fragment of its pathway.

1. Enolase (ENO), EC 4.2.1.11
   D-Glycerate 2-phosphate <=> Phosphoenolpyruvate + H2O  (cytosol)

2. Fructose-bisphosphate aldolase (FBA), EC 4.1.2.13
   D-Fructose 1,6-bisphosphate <=> Glyceraldehyde 3-phosphate + Dihydroxyacetone phosphate  (cytosol)

3. Triose-phosphate isomerase (TPI), EC 5.3.1.1
   Dihydroxyacetone phosphate <=> Glyceraldehyde 3-phosphate  (cytosol)

4. Fructose 6-phosphate aldolase (F6PA), EC 4.1.2
   D-Fructose 6-phosphate <=> Glyceraldehyde 3-phosphate + Dihydroxyacetone  (cytosol)

5. Fructose-bisphosphatase (FBP), EC 3.1.3.11
   D-Fructose 1,6-bisphosphate + H2O => Phosphate + D-Fructose 6-phosphate  (cytosol)

6. Glucose-6-phosphate isomerase (PGI), EC 5.3.1.9
   D-Glucose 6-phosphate <=> D-Fructose 6-phosphate  (cytosol)

7. Hexokinase (D-glucose:ATP) (HEX1), EC 2.7.1.1, 2.7.1.2
   ATP C10H12N5O13P3 + glc-D => ADP C10H12N5O10P2 + H+ + D-Glucose 6-phosphate  (cytosol)

8. Pyruvate dehydrogenase (PDH), EC 1.2.1, 1.2.1.51, 1.2.4.1
   CoA + NAD+ + Pyruvate => CO2 + Acetyl-CoA + NADH  (cytosol)

9. Phosphoenolpyruvate synthase (PPS), EC 2.7.9.2
   ATP C10H12N5O13P3 + H2O + Pyruvate => Phosphoenolpyruvate + 2 H+ + Phosphate + AMP C10H12N5O7P  (cytosol)

10. Glycogen phosphorylase (GLCP)
   Glycogen C6H10O5 + Phosphate => D-Glucose 1-phosphate  (cytosol)

11. Glucose-1-phosphate adenylyltransferase (GLGC), EC 2.7.7.27
   ATP C10H12N5O13P3 + D-Glucose 1-phosphate + H+ => ADPglucose C16H23N5O15P2 + Diphosphate  (cytosol)

12. Glycogen synthase (ADPGlc) (GLCS1), EC 2.4.1.21
   ADPglucose C16H23N5O15P2 => Glycogen C6H10O5 + ADP C10H12N5O10P2 + H+  (cytosol)